One subsystem of AGORA2 Lachnoclostridium nov ERR1022430, a genome-scale metabolic model of Lachnoclostridium nov ERR1022430, version 2.01: 7 reactions and 18 genes.
Reactions are grouped by the subsystem they have in other AGORA2 strains.

- ADP [cytoplasm] + 4 H+ [extracellular] + phosphate [cytoplasm] → ATP [cytoplasm] + H2O [cytoplasm] + 3 H+ [cytoplasm]. ATP synthase (four protons for one ATP) (EC 3.6.3.14), encoded by (ERR1022430.contigs.RAST.CDS.1557 or ERR1022430.contigs.RAST.CDS.3584) and unknown gene and (ERR1022430.contigs.RAST.CDS.1558 or ERR1022430.contigs.RAST.CDS.3583) and (ERR1022430.contigs.RAST.CDS.3585 or ERR1022430.contigs.RAST.CDS.1556) and unknown gene and (ERR1022430.contigs.RAST.CDS.3581 or ERR1022430.contigs.RAST.CDS.1560) and unknown gene and (ERR1022430.contigs.RAST.CDS.1559 or ERR1022430.contigs.RAST.CDS.3582) and unknown gene. MetaNetX MNXR81785.
- 2 H+ [cytoplasm] + 0.5 O2 [cytoplasm] + Ubiquinol-8 [cytoplasm] → H2O [cytoplasm] + 2 H+ [extracellular] + Ubiquinone-8 [cytoplasm]. cytochrome oxidase bd (ubiquinol-8: 2 protons) (EC 1.10.3.14), encoded by unknown genes and (ERR1022430.contigs.RAST.CDS.6459 or ERR1022430.contigs.RAST.CDS.1787) and unknown genes and (ERR1022430.contigs.RAST.CDS.6458 or ERR1022430.contigs.RAST.CDS.1786). MetaNetX MNXR55178.
- Hydrogen [cytoplasm] + 2 H+ [cytoplasm] + Ubiquinone-8 [cytoplasm] → 2 H+ [extracellular] + Ubiquinol-8 [cytoplasm]. hydrogenase (ubiquinone-8: 2 protons) (EC 1.12.99.6), encoded by unknown genes and ERR1022430.contigs.RAST.CDS.2519 and unknown genes. MetaNetX MNXR69266.
- H+ + Menaquinone 8 + NADH → Menaquinol 8 + NAD+ in the cytoplasm. NADH dehydrogenase (menaquinone-8 & 0 protons) (EC 1.6.5.3), encoded by ERR1022430.contigs.RAST.CDS.6430. MetaNetX MNXR83428.
- H+ + NADH + Ubiquinone-8 → NAD+ + Ubiquinol-8 in the cytoplasm. NADH dehydrogenase (ubiquinone-8 ) (EC 1.6.5.3), encoded by ERR1022430.contigs.RAST.CDS.6430. MetaNetX MNXR83430.
- 4.5 H+ [cytoplasm] + NADH [cytoplasm] + Ubiquinone-8 [cytoplasm] → 3.5 H+ [extracellular] + NAD+ [cytoplasm] + Ubiquinol-8 [cytoplasm]. NADH dehydrogenase (ubiquinone-8 & 3.5 protons) (EC 1.6.5.3), encoded by unknown genes and (ERR1022430.contigs.RAST.CDS.2518 or ERR1022430.contigs.RAST.CDS.2517) and unknown gene. MetaNetX MNXR83431.
- 2-Demethylmenaquinone 8 + H+ + NADH → 2-Demethylmenaquinol 8 + NAD+ in the cytoplasm. NADH dehydrogenase (demethylmenaquinone-8 & 0 protons) (EC 1.6.5.3), encoded by ERR1022430.contigs.RAST.CDS.6430. MetaNetX MNXR26765.

Genes: ERR1022430.contigs.RAST.CDS.1557, ERR1022430.contigs.RAST.CDS.3584, ERR1022430.contigs.RAST.CDS.1558, ERR1022430.contigs.RAST.CDS.3583, ERR1022430.contigs.RAST.CDS.3585, ERR1022430.contigs.RAST.CDS.1556, ERR1022430.contigs.RAST.CDS.3581, ERR1022430.contigs.RAST.CDS.1560, ERR1022430.contigs.RAST.CDS.1559, ERR1022430.contigs.RAST.CDS.3582, ERR1022430.contigs.RAST.CDS.6459, ERR1022430.contigs.RAST.CDS.1787, ERR1022430.contigs.RAST.CDS.6458, ERR1022430.contigs.RAST.CDS.1786, ERR1022430.contigs.RAST.CDS.2519, ERR1022430.contigs.RAST.CDS.6430, ERR1022430.contigs.RAST.CDS.2518, ERR1022430.contigs.RAST.CDS.2517

Subsystem: Respiration